Model Exported from COBRA Toolbox (rangel10/tesis-repo): NAD Biosynthesis
Organism: Saccharomyces cerevisiae S288C
24 reactions and 13 genes.

1. NAD diphosphatase  peroxisomal (NADDPp), EC 3.6.1.22, 3.6.1.9
   H2O + NAD+ → AMP + 2 H+ + NMN  (peroxisome)
   Genes: NPY1

2. NAD kinase (NADK), EC 2.7.1.23
   ATP + NAD+ → ADP + H+ + NADP+  (cytoplasm)
   Genes: UTR1 or YEF1 or POS5

3. NAD kinase  mitochondrial (NADKm), EC 2.7.1.23
   ATP + NAD+ → ADP + H+ + NADP+  (mitochondrion)
   Genes: YEF1 or UTR1 or POS5

4. NAD nucleosidase (NADN), EC 3.2.2.5, 3.2.2.6, 3.5.1.-
   H2O + NAD+ → ADPribose + H+ + Nicotinamide  (cytoplasm)

5. Nicotinamidase (NNAM), EC 3.5.1.19
   H2O + Nicotinamide ⇌ Nicotinate + Ammonium  (cytoplasm)
   Genes: PNC1

6. NAPRTase (rev) (NAPRT), EC 2.4.2.11
   H+ + Nicotinate + 5-Phospho-alpha-D-ribose 1-diphosphate → Diphosphate + Nicotinate D-ribonucleotide  (cytoplasm)
   Genes: NPT1

7. Nicotinate-nucleotide adenylyltransferase (NNATr), EC 2.7.7.1, 2.7.7.18
   ATP + H+ + Nicotinate D-ribonucleotide → Deamino-NAD+ + Diphosphate  (cytoplasm)
   Genes: NMA1

8. NAD synthase (nh3) (NADS1), EC 6.3.1.5, 6.3.5.1
   ATP + Deamino-NAD+ + Ammonium → AMP + H+ + NAD+ + Diphosphate  (cytoplasm)
   Genes: QNS1

9. Nicotinamide N methyltransferase (NNMT), EC 2.1.1.1
   S-Adenosyl-L-methionine + Nicotinamide → 1 Methylnicotinamide + S-Adenosyl-L-homocysteine  (cytoplasm)
   Genes: NNT1

10. Purine nucleoside phosphorylase (PNP), EC 2.4.2, 2.4.2.1
   Phosphate + N Ribosylnicotinamide ⇌ H+ + Nicotinamide + Alpha-D-Ribose 1-phosphate  (cytoplasm)

11. NAD nucleosidase  mitochondrial (NADNm), EC 3.2.2.5, 3.2.2.6, 3.5.1.-
   H2O + NAD+ → ADPribose + H+ + Nicotinamide  (mitochondrion)

12. Nicotinamidase  reversible  mitochondrial (NNAMrm), EC 3.5.1.19
   H2O + Nicotinamide ⇌ Nicotinate + Ammonium  (mitochondrion)
   Genes: PNC1

13. NAPRTase  mitochondrial (NAPRTm), EC 2.4.2.11
   H+ + Nicotinate + 5-Phospho-alpha-D-ribose 1-diphosphate → Diphosphate + Nicotinate D-ribonucleotide  (mitochondrion)
   Genes: NPT1

14. Nicotinate nucleotide adenylyltransferase  mitochondrial (NNATm), EC 2.7.7.1, 2.7.7.18
   ATP + H+ + Nicotinate D-ribonucleotide → Deamino-NAD+ + Diphosphate  (mitochondrion)
   Genes: NMA1

15. NADP phosphatase (NADPPPS), EC 3.1.3.-, 3.1.3.1, 3.1.3.2
   H2O + NADP+ → NAD+ + Phosphate  (cytoplasm)

16. NADP phosphatase (NADPPPSm), EC 3.1.3.-, 3.1.3.1, 3.1.3.2
   H2O + NADP+ → NAD+ + Phosphate  (mitochondrion)

17. NAD synthase  nh3   nuclear (NADS1n), EC 6.3.1.5, 6.3.5.1
   ATP + Deamino-NAD+ + Ammonium → AMP + H+ + NAD+ + Diphosphate  (nucleus)
   Genes: QNS1

18. Nicotinamide nucleotide adenylyltransferase  mitochondrial (NMNATm), EC 2.7.7.1, 2.7.7.18
   ATP + H+ + NMN → NAD+ + Diphosphate  (mitochondrion)
   Genes: NMA1

19. Nicotinate-nucleotide diphosphorylase (carboxylating) (NNDPR), EC 2.4.2.19
   2 H+ + 5-Phospho-alpha-D-ribose 1-diphosphate + Quinolinate → CO2 + Diphosphate + Nicotinate D-ribonucleotide  (cytoplasm)
   Genes: BNA6

20. Nicotinate nucleotide diphosphorylase  carboxylating   mitochondrial (NNDPRm), EC 2.4.2.19
   2 H+ + 5-Phospho-alpha-D-ribose 1-diphosphate + Quinolinate → CO2 + Diphosphate + Nicotinate D-ribonucleotide  (mitochondrion)
   Genes: BNA6

21. Ribosylnicotinamide kinase (RNMK), EC 2.7.1.22
   ATP + N Ribosylnicotinamide → ADP + H+ + NMN  (cytoplasm)
   Genes: NRK1

22. Nicotinamide-nucleotide adenylyltransferase (NMNAT), EC 2.7.7.1, 2.7.7.18
   ATP + H+ + NMN → NAD+ + Diphosphate  (cytoplasm)
   Genes: NMA2

23. Purine nucleoside phosphorylase  Adenosine   mitochondrial (PUNP1m), EC 2.4.2.1
   Adenosine + Phosphate ⇌ Adenine + Alpha-D-Ribose 1-phosphate  (mitochondrion)
   Genes: PNP1

24. Purine nucleoside phosphorylase  Guanosine   mitochondrial (PUNP3m), EC 2.4.2.1, 2.4.2.15
   Guanosine + Phosphate ⇌ Guanine + Alpha-D-Ribose 1-phosphate  (mitochondrion)
   Genes: PNP1

Genes: NPY1, UTR1, YEF1, POS5, QNS1, NPT1, NMA2, NMA1, PNC1, BNA6, NNT1, NRK1, PNP1